fatty acid beta-oxidation VI (peroxisome) in an organism or community that the file does not name
Subsystem of filtered-Reactions.tbl (DriesClose/Validation-PaRMMoSaHN), a genome-scale metabolic model of an organism or community that the file does not name. It holds 5 reactions and 1 gene.

- H+ + O2 + strcoa => H2O2 + (2E)-Octadecenoyl-CoA in the cytosol. acyl-CoA oxidase (octadecanoyl-CoA), peroxisomal (EC 1.3.3.6), encoded by BPNJPA_01080.
- O2 + Palmitoyl-CoA => H2O2 + (2E)-Hexadecenoyl-CoA in the cytosol. acyl-CoA oxidase (hexadecanoyl-CoA), peroxisomal (EC 1.3.3.6), encoded by BPNJPA_01080.
- O2 + Myristoyl-CoA => H2O2 + (2E)-Tetradecenoyl-CoA in the cytosol. acyl-CoA oxidase (EC 1.3.3.6), encoded by BPNJPA_01080.
- O2 + Lauroyl-CoA => H2O2 + (2E)-Dodecenoyl-CoA in the cytosol. acyl-CoA oxidase (dodecanoyl-CoA), peroxisomal (EC 1.3.3.6), encoded by BPNJPA_01080.
- O2 + Decanoyl-CoA => H2O2 + (2E)-Decenoyl-CoA in the cytosol. acyl-CoA oxidase (decanoyl-CoA), peroxisomal (EC 1.3.3.6), encoded by BPNJPA_01080.